Glyoxylate and dicarboxylate metabolism in Ligilactobacillus ruminis DSM 20403 = NBRC 102161
Subsystem of Lactobacillus ruminis DSM 20403 = NBRC 102161 (Tjmoutinho/Lactobacillus), a genome-scale metabolic model of Ligilactobacillus ruminis DSM 20403 = NBRC 102161. It holds 3 reactions and 3 genes.
The model file names no subsystems; reactions are grouped by the subsystem or pathway that their identifiers have in BiGG, VMH, KEGG or MetaCyc, so a group may be only a fragment of its pathway.

reaction | equation | compartment | EC | gene rule | PMID
glycine synthase | NAD + Glycine + Tetrahydrofolate <=> NADH + CO2 + NH3 + 5-10-Methylenetetrahydrofolate | cytosol | 1.4.4.2, 1.8.1.4, 2.1.2.10 | 1423798_._4_._peg_._149 | -
2-Phosphoglycolate phosphohydrolase | H2O + 2-Phosphoglycolate => Phosphate + Glycolate | cytosol | 3.1.3.18 | 1423798_._4_._peg_._1640 | -
hydroxypyruvate carboxy-lyase (glycolaldehyde-forming) | H+ + Hydroxypyruvate <=> CO2 + Glycolaldehyde | cytosol | 4.1.1.40 | 1423798_._4_._peg_._1762 | -

Genes: 1423798_._4_._peg_._149, 1423798_._4_._peg_._1640, 1423798_._4_._peg_._1762